One subsystem of AGORA2 Bacillus cereus HuB5 5, a genome-scale metabolic model of Bacillus cereus HuB5 5, version 2.01: 21 reactions and 21 genes.

reaction | equation | compartment | EC | gene rule | PMID
Carbamoyl-Phosphate Synthase (Glutamine-Hydrolysing) | 2 ATP + L-glutamine + H2O + Bicarbonate → 2 ADP + Carbamoyl phosphate + L-glutamate + 2 H+ + phosphate | cytosol | 6.3.5.5 | 1053212.3.3691_1.peg or 1053212.3.3692_4.peg | -
aspartate carbamoyltransferase | L-aspartate + Carbamoyl phosphate → N-Carbamoyl-L-aspartate + H+ + phosphate | cytosol | 2.1.3.2 | 1053212.3.3694_5.peg | -
Dihydroorotase | (S)-dihydroorotate + H2O ⇌ N-Carbamoyl-L-aspartate + H+ | cytosol | 3.5.2.3 | 1053212.3.3693_6.peg | -
CTP Synthase (Glutamine) | ATP + L-glutamine + H2O + UTP → ADP + CTP + L-glutamate + 2 H+ + phosphate | cytosol | 6.3.4.2 | 1053212.3.5110_19.peg | -
Orotidine-5-phosphate pyrophosphate phosphoribosyltransferase | Orotate + 5-Phospho-alpha-D-ribose 1-diphosphate → Orotidine 5-phosphate + Diphosphate | cytosol | 2.4.2.10 | 1053212.3.3687_13.peg | -
Orotidine-5-Phosphate Decarboxylase | H+ + Orotidine 5-phosphate → CO2 + UMP | cytosol | 4.1.1.23 | 1053212.3.3688_14.peg | -
Uridine Kinase (ATP:Uridine) | ATP + Uridine → ADP + H+ + UMP | cytosol | 2.7.1.213, 2.7.1.48 | IGO_RS20645 or (WP_001080566.1 or IGO_RS14135 or IGO_RS13870 or WP_000537080.1 or WP_000107735.1) | -
cytidine kinase (dCTP:Cytidine) | Cytidine + dCTP → CMP + dCDP + H+ | cytosol | 2.7.1.48 | IGO_RS20645 | -
cytidine kinase (dUTP:Cytidine) | Cytidine + dUTP → CMP + dUDP + H+ | cytosol | 2.7.1.48 | IGO_RS20645 | -
cytidine kinase (dATP:Cytidine) | Cytidine + dATP → CMP + dADP + H+ | cytosol | 2.7.1.48 | IGO_RS20645 | -
cytidine kinase (dGTP:Cytidine) | Cytidine + dGTP → CMP + dGDP + H+ | cytosol | 2.7.1.48 | IGO_RS20645 | -
cytidine kinase (dTTP:Cytidine) | Cytidine + dTTP → CMP + dTDP + H+ | cytosol | 2.7.1.48 | IGO_RS20645 | -
uridine kinase (GTP:Uridine) | GTP + Uridine → GDP + H+ + UMP | cytosol | 2.7.1.48 | IGO_RS20645 or (WP_001080566.1 or IGO_RS14135 or IGO_RS13870 or WP_000537080.1 or WP_000107735.1) | -
uridine kinase (ITP:Uridine) | ITP(3-) + Uridine → H+ + IDP(3-) + UMP | cytosol | 2.7.1.48 | IGO_RS20645 or (IGO_RS14135 or WP_001080566.1 or IGO_RS13870 or WP_000537080.1 or WP_000107735.1) | -
uridine kinase (UTP:Uridine) | Uridine + UTP → H+ + UDP + UMP | cytosol | 2.7.1.48 | IGO_RS20645 | -
uridine kinase (dCTP:Uridine) | dCTP + Uridine → dCDP + H+ + UMP | cytosol | 2.7.1.48 | IGO_RS20645 | -
uridine kinase (dUTP:Uridine) | dUTP + Uridine → dUDP + H+ + UMP | cytosol | 2.7.1.48 | IGO_RS20645 | -
uridine kinase (dATP:Uridine) | dATP + Uridine → dADP + H+ + UMP | cytosol | 2.7.1.48 | IGO_RS20645 | -
uridine kinase (dGTP:Uridine) | dGTP + Uridine → dGDP + H+ + UMP | cytosol | 2.7.1.48 | IGO_RS20645 | -
uridine kinase (dTTP:Uridine) | dTTP + Uridine → dTDP + H+ + UMP | cytosol | 2.7.1.48 | IGO_RS20645 | -
yUMP synthetase | alpha-D-Ribose 5-phosphate + uracil ⇌ H2O + Pseudouridine 5-phosphate | cytosol | 4.2.1.70 | (IGO_RS17725 and (IGO_RS21425 or IGO_RS01805 or IGO_RS00325)) or (unknown gene and (IGO_RS06640 or WP_000440550.1) and IGO_RS22210 and unknown gene and IGO_RS18195 and unknown gene) | -

Subsystem: Pyrimidine synthesis